Reactions with no subsystem in an organism or community that the file does not name (part 2 of 12)
Subsystem of diel_sorghum_model (LucianaMartins26/DielModels), a genome-scale metabolic model of an organism or community that the file does not name. It holds 2266 reactions.

- Prephenate Day ⇌ Phenylpyruvate Day + H2O_c Day + CO2_c Day in the cytosol  Day. prephenate dehydratase family protein, no gene assigned.
- 6-Phospho-D-gluconate Day + NADP+ Day ⇌ D-Ribulose 5-phosphate Day + CO2_c Day + NADPH Day + H+_c Day in the cytosol  Day. 6-phosphogluconate dehydrogenase family protein, no gene assigned.
- p-Coumaroyl-CoA Day + 3 Malonyl-CoA Day ⇌ Isosalipurpol Day + 4 CoA_c Day + 3 CO2_c Day in the cytosol  Day. chalcone and stilbene synthase family protein, no gene assigned.
- L-Cysteate Day ⇌ Taurine Day + CO2_c Day in the cytosol  Day. glutamate decarboxylase 2 (GAD 2), no gene assigned.
- 3-Methyl-2-oxobutanoic acid Day + Lipoamide Day ⇌ S-(2-Methylpropanoyl)-dihydrolipoamide Day + CO2_c Day in the cytosol  Day. 2-oxoisovalerate dehydrogenase, putative / 3-methyl-2-oxobutanoate dehydrogenase, putative / branched-chain alpha-keto acid dehydrogenase E1 alpha subunit, putative, no gene assigned.
- 4-Methyl-2-oxopentanoate Day + Lipoamide Day ⇌ S-(3-Methylbutanoyl)-dihydrolipoamide Day + CO2_c Day in the cytosol  Day. 2-oxoisovalerate dehydrogenase, putative / 3-methyl-2-oxobutanoate dehydrogenase, putative / branched-chain alpha-keto acid dehydrogenase E1 alpha subunit, putative, no gene assigned.
- 2-Oxoadipate Day + CoA_c Day + NAD+ Day ⇌ Glutaryl-CoA Day + CO2_c Day + NADH Day + H+_c Day in the cytosol  Day. 2-oxoglutarate dehydrogenase E1 component, putative / oxoglutarate decarboxylase, putative / alpha-ketoglutaric dehydrogenase, putative, no gene assigned.
- 2-Oxoadipate Day + Lipoamide Day ⇌ S-Glutaryldihydrolipoamide Day + CO2_c Day in the cytosol  Day. 2-oxoglutarate dehydrogenase E1 component, putative / oxoglutarate decarboxylase, putative / alpha-ketoglutaric dehydrogenase, putative, no gene assigned.
- Phosphatidylserine Day ⇌ Phosphatidylethanolamine Day + CO2_c Day in the cytosol  Day. phosphatidylserine decarboxylase, no gene assigned.
- 3,4-Dihydroxy-L-phenylalanine Day ⇌ 4-(2-Aminoethyl)-1,2-benzenediol Day + CO2_c Day in the cytosol  Day. tyrosine decarboxylase, putative, no gene assigned.
- 4-(2-Aminoethyl)-1,2-benzenediol Day + H2O_c Day + Oxygen_c Day ⇌ 3,4-Dihydroxyphenylacetaldehyde Day + NH3_c Day + H2O2 Day in the cytosol  Day. copper amine oxidase, putative, no gene assigned.
- L-Aspartate_c Day + Oxygen_c Day ⇌ Iminoaspartate Day + H2O2 Day in the cytosol  Day. L-aspartate oxidase family, no gene assigned.
- Sulfite Day + Oxygen_c Day + H2O_c Day ⇌ Sulfate_c Day + H2O2 Day in the cytosol  Day. sulfite oxidase, no gene assigned.
- Methanol Day + H2O2 Day ⇌ Formaldehyde Day + 2 H2O_c Day in the cytosol  Day. peroxidase, putative, no gene assigned.
- Sarcosine Day + H2O_c Day + Oxygen_c Day ⇌ Glycine_c Day + Formaldehyde Day + H2O2 Day in the cytosol  Day. sarcosine oxidase family protein, no gene assigned.
- L-Alanine_c Day + Glyoxylate Day ⇌ Pyruvate_c Day + Glycine_c Day in the cytosol  Day. alanine--glyoxylate aminotransferase, putative / beta-alanine-pyruvate aminotransferase, putative / AGT, putative, no gene assigned.
- Cys-Gly Day + H2O_c Day ⇌ L-Cysteine Day + Glycine_c Day in the cytosol  Day. peptidase M1 family protein, no gene assigned.
- 3-Hydroxy-N6,N6,N6-trimethyl-L-lysine Day ⇌ 4-Trimethylammoniobutanal Day + Glycine_c Day in the cytosol  Day. glycine hydroxymethyltransferase, putative / serine hydroxymethyltransferase, putative / serine/threonine aldolase, putative, no gene assigned.
- 4-Hydroxyphenylacetyl-CoA Day + Glycine_c Day ⇌ 4-Hydroxyphenylacetylglycine Day + CoA_c Day in the cytosol  Day. branched chain alpha-keto acid dehydrogenase E2 subunit (din3), no gene assigned.
- sn-Glycerol 3-phosphate Day + Acyl-CoA Day ⇌ 1-Acyl-sn-glycerol 3-phosphate Day + CoA_c Day in the cytosol  Day. glycerol-3-phosphate acyltransferase, chloroplast (ATS1), no gene assigned.
- 1-Acyl-sn-glycerol 3-phosphate Day + Acyl-CoA Day ⇌ Phosphatidate Day + CoA_c Day in the cytosol  Day. phospholipid/glycerol acyltransferase family protein, no gene assigned.
- Acetyl-CoA Day + Acyl-carrier protein Day ⇌ CoA_c Day + Acetyl-[acyl-carrier protein] Day in the cytosol  Day. 3-oxoacyl-[acyl-carrier-protein] synthase III, chloroplast / beta-ketoacyl-ACP synthase III / 3-ketoacyl-acyl carrier protein synthase III (KAS III), no gene assigned.
- Acetyl-[acyl-carrier protein] Day + Malonyl-[acyl-carrier protein] Day ⇌ Acetoacetyl-[acp] Day + CO2_c Day + Acyl-carrier protein Day in the cytosol  Day. 3-oxoacyl-[acyl-carrier-protein] synthase III, chloroplast / beta-ketoacyl-ACP synthase III / 3-ketoacyl-acyl carrier protein synthase III (KAS III), no gene assigned.
- (3R)-3-Hydroxybutanoyl-[acyl-carrier protein] Day + NADP+ Day ⇌ Acetoacetyl-[acp] Day + NADPH Day in the cytosol  Day. 3-oxoacyl-[acyl-carrier protein] reductase, chloroplast / 3-ketoacyl-acyl carrier protein reductase, no gene assigned.
- 5,10-Methylenetetrahydrofolate Day + NADPH Day + H+_c Day ⇌ 5-Methyltetrahydrofolate Day + NADP+ Day in the cytosol  Day. methylenetetrahydrofolate reductase 2 (MTHFR2), no gene assigned.
- 5,10-Methylenetetrahydrofolate Day + FADH2 Day ⇌ 5-Methyltetrahydrofolate Day + FAD Day in the cytosol  Day. methylenetetrahydrofolate reductase 1 (MTHFR1), no gene assigned.
- 5-Methyltetrahydrofolate Day + L-Homocysteine Day ⇌ Tetrahydrofolate Day + L-Methionine Day in the cytosol  Day. 5-Methyltetrahydrofolate:L-homocysteine S-methyltransferase, no gene assigned.
- S-Adenosyl-L-methionine Day + L-Homocysteine Day ⇌ S-Adenosyl-L-homocysteine Day + L-Methionine Day in the cytosol  Day. homocysteine S-methyltransferase 3 (HMT-3), no gene assigned.
- 5-Methyltetrahydropteroyltri-L-glutamate Day + L-Homocysteine Day ⇌ Tetrahydropteroyltri-L-glutamate Day + L-Methionine Day in the cytosol  Day. 5-methyltetrahydropteroyltriglutamate--homocysteine methyltransferase, putative / vitamin-B12-independent methionine synthase, putative / cobalamin-independent methionine synthase, putative, no gene assigned.
- Coproporphyrinogen III Day + 2 S-Adenosyl-L-methionine Day ⇌ Protoporphyrinogen IX Day + 2 CO2_c Day + 2 L-Methionine Day + 2 5'-Deoxyadenosine Day in the cytosol  Day. coproporphyrinogen oxidase - related, no gene assigned.
- Taxifolin Day + 2-Oxoglutarate_c Day + Oxygen_c Day ⇌ Quercetin Day + Succinate_c Day + CO2_c Day + H2O_c Day in the cytosol  Day. flavonol synthase 1 (FLS1), no gene assigned.
- Naringenin Day + 2-Oxoglutarate_c Day + Oxygen_c Day ⇌ Dihydrokaempferol Day + Succinate_c Day + CO2_c Day in the cytosol  Day. naringenin 3-dioxygenase / flavanone 3-hydroxylase (F3H), no gene assigned.
- 3-Sulfino-L-alanine Day ⇌ Hypotaurine Day + CO2_c Day in the cytosol  Day. glutamate decarboxylase 2 (GAD 2), no gene assigned.
- Glutaryl-CoA Day + FAD Day ⇌ FADH2 Day + Crotonoyl-CoA Day + CO2_c Day in the cytosol  Day. short-chain acyl-CoA oxidase, no gene assigned.
- Glutaryl-CoA Day + Acceptor Day ⇌ Crotonoyl-CoA Day + Reduced acceptor Day + CO2_c Day in the cytosol  Day. short-chain acyl-CoA oxidase, no gene assigned.
- Homogentisate Day + Oxygen_c Day + NADPH Day ⇌ Gentisate aldehyde Day + CO2_c Day + NADP+ Day + H+_c Day + H2O_c Day in the cytosol  Day. 2,3-biphosphoglycerate-independent phosphoglycerate mutase family protein / phosphoglyceromutase family protein, no gene assigned.
- 3-(4-Hydroxyphenyl)pyruvate Day + Oxygen_c Day ⇌ Homogentisate Day + CO2_c Day in the cytosol  Day. 4-hydroxyphenylpyruvate dioxygenase (HPD), no gene assigned.
- 4-Coumarate Day ⇌ 4-Hydroxystyrene Day + CO2_c Day in the cytosol  Day. 2,3-biphosphoglycerate-independent phosphoglycerate mutase family protein / phosphoglyceromutase family protein, no gene assigned.
- Gibberellin A1 Day + 2-Oxoglutarate_c Day + Oxygen_c Day ⇌ 2beta-Hydroxygibberellin 1 Day + Succinate_c Day + CO2_c Day in the cytosol  Day. gibberellin 2-oxidase / GA2-oxidase (GA2OX2), no gene assigned.
- Dihydrokaempferol Day + 2-Oxoglutarate_c Day + Oxygen_c Day ⇌ Kaempferol Day + Succinate_c Day + CO2_c Day + H2O_c Day in the cytosol  Day. flavonol synthase 1 (FLS1), no gene assigned.
- ATP_c Day + 7,8-Diaminononanoate Day + CO2_c Day ⇌ ADP_c Day + Orthophosphate_c Day + Dethiobiotin Day in the cytosol  Day. dethiobiotin synthetase, no gene assigned.
- ATP_c Day + 3-Phospho-D-glycerate_c Day ⇌ ADP_c Day + 3-Phospho-D-glyceroyl phosphate Day in the cytosol  Day. phosphoglycerate kinase, putative, no gene assigned.
- (2R)-2-Hydroxy-3-(phosphonooxy)-propanal_c Day + Orthophosphate_c Day + NAD+ Day ⇌ 3-Phospho-D-glyceroyl phosphate Day + NADH Day + H+_c Day in the cytosol  Day. glyceraldehyde 3-phosphate dehydrogenase, chloroplast, putative / NADP-dependent glyceraldehydephosphate dehydrogenase, putative, no gene assigned.
- Nitrite_c Day + 6 Reduced ferredoxin Day + 7 H+_c Day ⇌ NH3_c Day + 2 H2O_c Day + 6 Oxidized ferredoxin Day in the cytosol  Day. ferredoxin--nitrite reductase, putative, no gene assigned.
- H2O_c Day ⇌ L-Proline Day in the cytosol  Day. proline iminopeptidase, no gene assigned.
- L-Proline Day + NAD+ Day ⇌ (S)-1-Pyrroline-5-carboxylate Day + NADH Day + H+_c Day in the cytosol  Day. pyrroline-5-carboxylate reductase, no gene assigned.
- Nitrate_c Day + NADH Day + H+_c Day ⇌ Nitrite_c Day + NAD+ Day + H2O_c Day in the cytosol  Day. nitrate reductase 2 (NR2), no gene assigned.
- Glutathione Day + H2O_c Day ⇌ Cys-Gly Day + L-Glutamate_c Day in the cytosol  Day. gamma-glutamyltranspeptidase family protein, no gene assigned.
- Glutathione Day + L-Amino acid Day ⇌ Cys-Gly Day + (5-L-Glutamyl)-L-amino acid Day in the cytosol  Day. gamma-glutamyltranspeptidase family protein, no gene assigned.
- L-Ornithine_c Day + 2-Oxoglutarate_c Day ⇌ L-Glutamate 5-semialdehyde Day + L-Glutamate_c Day in the cytosol  Day. ornithine--oxo-acid aminotransferase (ornithine aminotransferase/ornithine ketoacid aminotransferase), putative, no gene assigned.
- L-Glutamate 5-semialdehyde Day + Orthophosphate_c Day + NADP+ Day ⇌ L-Glutamyl 5-phosphate Day + NADPH Day + H+_c Day in the cytosol  Day. delta 1-pyrroline-5-carboxylate synthetase A / P5CS A (P5CS1), no gene assigned.
- sn-Glycerol 3-phosphate Day + NAD+ Day ⇌ Glycerone phosphate_c Day + NADH Day + H+_c Day in the cytosol  Day. dihydroxyacetone 3-phosphate reductase (dhaprd), no gene assigned.
- sn-Glycerol 3-phosphate Day + FAD Day ⇌ Glycerone phosphate_c Day + FADH2 Day in the cytosol  Day. glycerol-3-phosphate dehydrogenase, putative, no gene assigned.
- Propanoyl-CoA Day + FAD Day ⇌ FADH2 Day + Propenoyl-CoA Day in the cytosol  Day. acyl-CoA dehydrogenase-related, no gene assigned.
- 2-Methylpropanoyl-CoA Day + FAD Day ⇌ 2-Methylprop-2-enoyl-CoA Day + FADH2 Day in the cytosol  Day. acyl-CoA dehydrogenase-related, no gene assigned.
- 2-Methylprop-2-enoyl-CoA Day + H2O_c Day ⇌ (S)-3-Hydroxyisobutyryl-CoA Day in the cytosol  Day. enoyl-CoA hydratase/isomerase family protein, no gene assigned.
- 2-Methylbutanoyl-CoA Day + FAD Day ⇌ 2-Methylbut-2-enoyl-CoA Day + FADH2 Day in the cytosol  Day. acyl-CoA dehydrogenase-related, no gene assigned.
- 2-Methylbut-2-enoyl-CoA Day + H2O_c Day ⇌ (2S,3S)-3-Hydroxy-2-methylbutanoyl-CoA Day in the cytosol  Day. enoyl-CoA hydratase/isomerase family protein, no gene assigned.
- 3-Methylbutanoyl-CoA Day + FAD Day ⇌ 3-Methylcrotonyl-CoA Day + FADH2 Day in the cytosol  Day. acyl-CoA dehydrogenase-related, no gene assigned.
- 3-Hydroxyisovaleryl-CoA Day ⇌ 3-Methylcrotonyl-CoA Day + H2O_c Day in the cytosol  Day. enoyl-CoA hydratase/isomerase family protein, no gene assigned.
- ATP_c Day + 3-Methylcrotonyl-CoA Day + HCO3- Day ⇌ ADP_c Day + Orthophosphate_c Day + 3-Methylglutaconyl-CoA Day in the cytosol  Day. methylcrotonyl-CoA carboxylase alpha chain, mitochondrial / 3-methylcrotonyl-CoA carboxylase 1 (MCCA), no gene assigned.
- ATP_c Day + D-Ribulose 5-phosphate Day ⇌ ADP_c Day + D-Ribulose 1,5-bisphosphate Day in the cytosol  Day. phosphoribulokinase (PRK) / phosphopentokinase, no gene assigned.
- ATP_c Day + dAMP Day ⇌ ADP_c Day + dADP Day in the cytosol  Day. adenylate kinase -related protein, no gene assigned.
- ATP_c Day + Thymidine Day ⇌ ADP_c Day + dTMP Day in the cytosol  Day. thymidine kinase, putative, no gene assigned.
- ATP_c Day + H2O_c Day ⇌ Orthophosphate_c Day + ADP_c Day in the cytosol  Day. RuvB DNA helicase-related protein, no gene assigned.
- ATP_c Day + D-Gluconic acid Day ⇌ ADP_c Day + 6-Phospho-D-gluconate Day in the cytosol  Day. shikimate kinase family protein, no gene assigned.
- D-Glucono-1,5-lactone 6-phosphate Day + H2O_c Day ⇌ 6-Phospho-D-gluconate Day in the cytosol  Day. glucosamine/galactosamine-6-phosphate isomerase family protein, no gene assigned.
- ATP_c Day + L-Homoserine Day ⇌ ADP_c Day + O-Phospho-L-homoserine Day in the cytosol  Day. homoserine kinase (HSK), no gene assigned.
- ATP_c Day + alpha-D-Glucose_c Day ⇌ ADP_c Day + alpha-D-Glucose 6-phosphate_c Day in the cytosol  Day. hexokinase, putative, no gene assigned.
- ATP_c Day + dGDP Day ⇌ ADP_c Day + dGTP Day in the cytosol  Day. nucleoside diphosphate kinase 1 (NDK1), no gene assigned.
- ATP_c Day + Pyridoxine Day ⇌ ADP_c Day + Pyridoxine phosphate Day in the cytosol  Day. pfkB type carbohydrate kinase protein family, no gene assigned.
- ATP_c Day + D-Glucosamine Day ⇌ ADP_c Day + D-Glucosamine 6-phosphate Day in the cytosol  Day. hexokinase, putative, no gene assigned.
- Thioredoxin Day + ADP_c Day ⇌ dADP Day + Oxidized thioredoxin Day + H2O_c Day in the cytosol  Day. ribonucleoside-diphosphate reductase small chain, putative / ribonucleotide reductase, putative, no gene assigned.
- CMP Day + H2O_c Day ⇌ Cytidine Day + Orthophosphate_c Day in the cytosol  Day. acid phosphatase survival protein SurE, putative, no gene assigned.
- Cytidine Day + H2O_c Day ⇌ Uridine Day + NH3_c Day in the cytosol  Day. cytidine deaminase (CDD) / cytidine aminohydrolase, no gene assigned.
- Nitrile Day + 2 H2O_c Day ⇌ Carboxylate Day + NH3_c Day in the cytosol  Day. nitrilase 2 (NIT2), no gene assigned.
- L-Phenylalanine Day ⇌ trans-Cinnamate Day + NH3_c Day in the cytosol  Day. phenylalanine ammonia-lyase 1 (PAL1), no gene assigned.
- L-Tyrosine Day ⇌ 4-Coumarate Day + NH3_c Day in the cytosol  Day. phenylalanine ammonia-lyase 1 (PAL1), no gene assigned.
- trans-Cinnamate Day + Oxygen_c Day + NADPH Day + H+_c Day ⇌ 4-Coumarate Day + NADP+ Day + H2O_c Day in the cytosol  Day. trans-cinnamate 4-monooxygenase / cinnamic acid 4-hydroxylase (C4H) (CA4H) / cytochrome P450 73 (CYP73) (CYP73A5), no gene assigned.
- 4-Coumarate Day + Oxygen_c Day ⇌ 3,4-Dihydroxy-trans-cinnamate Day + H2O_c Day in the cytosol  Day. 4-Coumarate:oxygen oxidoreductase, no gene assigned.
- 3,4-Dihydroxy-trans-cinnamate Day ⇌ 3,4-Dihydroxystyrene Day + CO2_c Day in the cytosol  Day. 2,3-biphosphoglycerate-independent phosphoglycerate mutase family protein / phosphoglyceromutase family protein, no gene assigned.
- Uroporphyrinogen III Day ⇌ Coproporphyrinogen III Day + 4 CO2_c Day in the cytosol  Day. uroporphyrinogen decarboxylase, putative / UPD, putative, no gene assigned.
- Coproporphyrinogen III Day + Oxygen_c Day ⇌ Protoporphyrinogen IX Day + 2 CO2_c Day + 2 H2O_c Day in the cytosol  Day. coproporphyrinogen III oxidase, putative / coproporphyrinogenase, putative / coprogen oxidase, putative, no gene assigned.
- (R)-4'-Phosphopantothenoyl-L-cysteine Day ⇌ Pantetheine 4'-phosphate Day + CO2_c Day in the cytosol  Day. halotolerance protein (HAL3A), no gene assigned.
- 3-(4-Hydroxyphenyl)pyruvate Day ⇌ 4-Hydroxyphenylacetaldehyde Day + CO2_c Day in the cytosol  Day. 2,3-biphosphoglycerate-independent phosphoglycerate mutase family protein / phosphoglyceromutase family protein, no gene assigned.
- Tyramine Day + H2O_c Day + Oxygen_c Day ⇌ 4-Hydroxyphenylacetaldehyde Day + NH3_c Day + H2O2 Day in the cytosol  Day. copper amine oxidase, putative, no gene assigned.
- Putrescine Day + Oxygen_c Day + H2O_c Day ⇌ 4-Aminobutanal Day + NH3_c Day + H2O2 Day in the cytosol  Day. copper amine oxidase, putative, no gene assigned.
- Hypoxanthine Day + Oxygen_c Day + H2O_c Day ⇌ Xanthine Day + H2O2 Day in the cytosol  Day. xanthine dehydrogenase, putative, no gene assigned.
- (S)-Dihydroorotate Day + Oxygen_c Day ⇌ Orotate Day + H2O2 Day in the cytosol  Day. dihydroorotate dehydrogenase precursor (dihydroorotate oxidase) (sp|P32746), no gene assigned.
- Urate Day + Oxygen_c Day + H2O_c Day ⇌ 5-Hydroxyisourate Day + H2O2 Day in the cytosol  Day. uricase / urate oxidase / nodulin 35, putative, no gene assigned.
- Xanthine Day + H2O_c Day + Oxygen_c Day ⇌ Urate Day + H2O2 Day in the cytosol  Day. xanthine dehydrogenase, putative, no gene assigned.
- 1H-Imidazole-4-ethanamine Day + Oxygen_c Day + H2O_c Day ⇌ Imidazole-4-acetaldehyde Day + NH3_c Day + H2O2 Day in the cytosol  Day. copper amine oxidase, putative, no gene assigned.
- Tryptamine Day + H2O_c Day + Oxygen_c Day ⇌ Indole-3-acetaldehyde Day + NH3_c Day + H2O2 Day in the cytosol  Day. copper amine oxidase, putative, no gene assigned.
- Aminoacetone Day + H2O_c Day + Oxygen_c Day ⇌ Methylglyoxal Day + NH3_c Day + H2O2 Day in the cytosol  Day. copper amine oxidase, putative, no gene assigned.
- Phenethylamine Day + Oxygen_c Day + H2O_c Day ⇌ Phenylacetaldehyde Day + NH3_c Day + H2O2 Day in the cytosol  Day. copper amine oxidase, putative, no gene assigned.
- 2 3-Hydroxyanthranilate Day + 2 Oxygen_c Day ⇌ Cinnavalininate Day + 2 H2O2 Day in the cytosol  Day. catalase 3 (SEN2), no gene assigned.
- 1,3-Diaminopropane Day + Oxygen_c Day + H2O_c Day ⇌ beta-Aminopropion aldehyde Day + NH3_c Day + H2O2 Day in the cytosol  Day. copper amine oxidase, putative, no gene assigned.
- N-Methylputrescine Day + Oxygen_c Day ⇌ 1-Methylpyrrolinium Day + H2O2 Day + NH3_c Day in the cytosol  Day. copper amine oxidase, putative, no gene assigned.
- Cadaverine Day + H2O_c Day + Oxygen_c Day ⇌ 5-Aminopentanal Day + NH3_c Day + H2O2 Day in the cytosol  Day. copper amine oxidase, putative, no gene assigned.
- Hydrogen sulfide_c Day + Pyruvate_c Day + NH3_c Day ⇌ L-Cysteine Day + H2O_c Day in the cytosol  Day. cystathionine beta-lyase, chloroplast / beta-cystathionase / cysteine lyase (CBL), no gene assigned.
- L-Arginine Day + H2O_c Day ⇌ L-Ornithine_c Day + Urea Day in the cytosol  Day. arginase, putative, no gene assigned.
- Carbamoyl phosphate Day + L-Ornithine_c Day ⇌ Orthophosphate_c Day + L-Citrulline_c Day in the cytosol  Day. ornithine carbamoyltransferase, chloroplast / ornithine transcarbamylase / OTCase (OTC), no gene assigned.
- Thiamin diphosphate_c Day + H2O_c Day ⇌ Thiamin monophosphate Day + Orthophosphate_c Day in the cytosol  Day. apyrase (APY1), no gene assigned.
- D-Fructose 1,6-bisphosphate Day + H2O_c Day ⇌ D-Fructose 6-phosphate Day + Orthophosphate_c Day in the cytosol  Day. fructose-1,6-bisphosphatase, putative / D-fructose-1,6-bisphosphate 1-phosphohydrolase, putative / FBPase, putative, no gene assigned.
- L-Glutamine_c Day + D-Fructose 6-phosphate Day ⇌ L-Glutamate_c Day + D-Glucosamine 6-phosphate Day in the cytosol  Day. glucosamine--fructose-6-phosphate aminotransferase [isomerizing], putative / hexosephosphate aminotransferase, putative / glucosamine-6-phosphate synthase, putative / D-fructose-6-phosphate amidotransferase, putative / GLCN6P synthase, putative, no gene assigned.
- Acetyl-CoA Day + D-Glucosamine 6-phosphate Day ⇌ CoA_c Day + N-Acetyl-D-glucosamine 6-phosphate Day in the cytosol  Day. GCN5-related N-acetyltransferase (GNAT) family, no gene assigned.
- Malonyl-CoA Day + Acyl-carrier protein Day ⇌ CoA_c Day + Malonyl-[acyl-carrier protein] Day in the cytosol  Day. expressed protein, no gene assigned.
- (S)-3-Hydroxy-3-methylglutaryl-CoA Day + 2 NADPH Day + 2 H+_c Day ⇌ (R)-Mevalonate Day + CoA_c Day + 2 NADP+ Day in the cytosol  Day. 3-hydroxy-3-methylglutaryl-CoA reductase 1 / HMG-CoA reductase 1 (HMG1), no gene assigned.
- Glutaryl-CoA Day + Dihydrolipoamide Day ⇌ CoA_c Day + S-Glutaryldihydrolipoamide Day in the cytosol  Day. 2-oxoacid dehydrogenase family protein, no gene assigned.
- S-(2-Methylpropanoyl)-dihydrolipoamide Day + CoA_c Day ⇌ 2-Methylpropanoyl-CoA Day + Dihydrolipoamide Day in the cytosol  Day. branched chain alpha-keto acid dehydrogenase E2 subunit (din3), no gene assigned.
- S-(2-Methylbutanoyl)-dihydrolipoamide Day + CoA_c Day ⇌ 2-Methylbutanoyl-CoA Day + Dihydrolipoamide Day in the cytosol  Day. branched chain alpha-keto acid dehydrogenase E2 subunit (din3), no gene assigned.
- S-(3-Methylbutanoyl)-dihydrolipoamide Day + CoA_c Day ⇌ 3-Methylbutanoyl-CoA Day + Dihydrolipoamide Day in the cytosol  Day. branched chain alpha-keto acid dehydrogenase E2 subunit (din3), no gene assigned.
- CoA_c Day + 3alpha,7alpha,12alpha-Trihydroxy-5beta-24-oxocholestanoyl-CoA Day ⇌ Propanoyl-CoA Day + Choloyl-CoA Day in the cytosol  Day. acetyl-CoA C-acyltransferase, putative / 3-ketoacyl-CoA thiolase, putative, no gene assigned.
- Electron-transferring flavoprotein Day + Propanoyl-CoA Day ⇌ Reduced electron-transferring flavoprotein Day + Propenoyl-CoA Day in the cytosol  Day. acyl-CoA dehydrogenase-related, no gene assigned.
- 3-Hydroxypropionyl-CoA Day ⇌ Propenoyl-CoA Day + H2O_c Day in the cytosol  Day. enoyl-CoA hydratase/isomerase family protein, no gene assigned.
- 2-Phospho-D-glycerate_c Day ⇌ Phosphoenolpyruvate_c Day + H2O_c Day in the cytosol  Day. enolase, putative, no gene assigned.
- Sulfite Day + 3 Reduced ferredoxin Day ⇌ Hydrogen sulfide_c Day + 3 Oxidized ferredoxin Day + 3 H2O_c Day in the cytosol  Day. sulphite reductase, no gene assigned.
- GDP-mannose Day ⇌ GDP-4-dehydro-6-deoxy-D-mannose Day + H2O_c Day in the cytosol  Day. GDP-D-mannose-4,6-dehydratase (MUR1), no gene assigned.
- GDP-4-dehydro-6-deoxy-D-mannose Day + NADPH Day + H+_c Day ⇌ GDP-L-fucose Day + NADP+ Day in the cytosol  Day. GDP-4-keto-6-deoxy-D-mannose-3,5-epimerase-4-reductase, putative, no gene assigned.
- GDP-L-fucose Day + Galactosylgloboside Day ⇌ GDP Day + Globo-H Day in the cytosol  Day. galactoside 2-alpha-L-fucosyltransferase / xyloglucan alpha-(1,2)-fucosyltransferase (FUT1) (FT1), no gene assigned.
- GDP-L-fucose Day + Paragloboside Day ⇌ GDP Day + IV2Fuc-nLc4Cer Day in the cytosol  Day. galactoside 2-alpha-L-fucosyltransferase / xyloglucan alpha-(1,2)-fucosyltransferase (FUT1) (FT1), no gene assigned.
- GDP-L-fucose Day + nLc5Cer Day ⇌ GDP Day + Type II B antigen Day in the cytosol  Day. galactoside 2-alpha-L-fucosyltransferase / xyloglucan alpha-(1,2)-fucosyltransferase (FUT1) (FT1), no gene assigned.
- GDP-L-fucose Day + G00057 Day ⇌ GDP Day + Type IIIH glycolipid Day in the cytosol  Day. galactoside 2-alpha-L-fucosyltransferase / xyloglucan alpha-(1,2)-fucosyltransferase (FUT1) (FT1), no gene assigned.
- GDP-L-fucose Day + nLc6Cer Day ⇌ GDP Day + VI2Fuc-nLc6 Day in the cytosol  Day. galactoside 2-alpha-L-fucosyltransferase / xyloglucan alpha-(1,2)-fucosyltransferase (FUT1) (FT1), no gene assigned.
- GDP-L-fucose Day + G00073 Day ⇌ GDP Day + G00074 Day in the cytosol  Day. galactoside 2-alpha-L-fucosyltransferase / xyloglucan alpha-(1,2)-fucosyltransferase (FUT1) (FT1), no gene assigned.
- GDP-L-fucose Day + iso-nLc8Cer Day ⇌ GDP Day + Monofucosyllactoisooctaosylceramide Day in the cytosol  Day. galactoside 2-alpha-L-fucosyltransferase / xyloglucan alpha-(1,2)-fucosyltransferase (FUT1) (FT1), no gene assigned.
- GDP-L-fucose Day + Monofucosyllactoisooctaosylceramide Day ⇌ GDP Day + G00079 Day in the cytosol  Day. galactoside 2-alpha-L-fucosyltransferase / xyloglucan alpha-(1,2)-fucosyltransferase (FUT1) (FT1), no gene assigned.
- GDP-L-fucose Day + Lc4Cer Day ⇌ GDP Day + IV2Fuc-Lc4Cer Day in the cytosol  Day. galactoside 2-alpha-L-fucosyltransferase / xyloglucan alpha-(1,2)-fucosyltransferase (FUT1) (FT1), no gene assigned.
- GDP-L-fucose Day + G00038 Day ⇌ GDP Day + Type IB glycolipid Day in the cytosol  Day. galactoside 2-alpha-L-fucosyltransferase / xyloglucan alpha-(1,2)-fucosyltransferase (FUT1) (FT1), no gene assigned.
- Oxidized thioredoxin Day + NADPH Day + H+_c Day ⇌ Thioredoxin Day + NADP+ Day in the cytosol  Day. thioredoxin reductase 2 / NADPH-dependent thioredoxin reductase 2 (NTR2), no gene assigned.
- 19-Oxoandrost-4-ene-3,17-dione Day + H+_c Day + Oxygen_c Day + NADPH Day ⇌ Estrone Day + Formate Day + NADP+ Day + H2O_c Day in the cytosol  Day. omega-3 fatty acid desaturase, chloroplast (FAD7) (FADD), no gene assigned.
- 19-Oxotestosterone Day ⇌ Estradiol-17beta Day + Formate Day in the cytosol  Day. omega-3 fatty acid desaturase, chloroplast (FAD7) (FADD), no gene assigned.
- N-Cyclohexylformamide Day + H2O_c Day ⇌ Cyclohexylamine Day + Formate Day in the cytosol  Day. IAA-amino acid hydrolase 1 (ILR1), no gene assigned.
- D-Ribulose 5-phosphate Day ⇌ 3,4-Dihydroxy-2-butanone 4-phosphate Day + Formate Day in the cytosol  Day. riboflavin biosynthesis protein, putative, no gene assigned.
- beta-Aminopropion aldehyde Day + NAD+ Day + H2O_c Day ⇌ beta-Alanine Day + NADH Day in the cytosol  Day. aldehyde dehydrogenase, mitochondrial (ALDH3), no gene assigned.
- D-Sorbitol Day + NAD+ Day ⇌ D-Fructose Day + NADH Day + H+_c Day in the cytosol  Day. L-iditol 2-dehydrogenase (sorbitol dehydrogenase), putative, no gene assigned.
- Raffinose Day + H2O_c Day ⇌ Melibiose Day + D-Fructose Day in the cytosol  Day. beta-fructosidase (BFRUCT4) / beta-fructofuranosidase / invertase, vacuolar, no gene assigned.
- Stachyose Day + H2O_c Day ⇌ D-Gal alpha 1->6D-Gal alpha 1->6D-Glucose Day + D-Fructose Day in the cytosol  Day. beta-fructosidase (BFRUCT4) / beta-fructofuranosidase / invertase, vacuolar, no gene assigned.
- D-Gal alpha 1->6D-Gal alpha 1->6D-Glucose Day + H2O_c Day ⇌ D-Galactose Day + Melibiose Day in the cytosol  Day. alpha-galactosidase, putative / melibiase, putative / alpha-D-galactoside galactohydrolase, putative, no gene assigned.
- alpha-D-galactoside galactohydrolase; Melibiose Day + H2O_c Day ⇌ D-Galactose Day + D-Glucose Day in the cytosol  Day. alpha-xylosidase, putative, no gene assigned.
- Raffinose Day + H2O_c Day ⇌ D-Galactose Day + Sucrose_c Day in the cytosol  Day. alpha-galactosidase, putative / melibiase, putative / alpha-D-galactoside galactohydrolase, putative, no gene assigned.
- 3-beta-D-Galactosyl-sn-glycerol Day + H2O_c Day ⇌ D-Galactose Day + Glycerol Day in the cytosol  Day. alpha-galactosidase, putative / melibiase, putative / alpha-D-galactoside galactohydrolase, putative, no gene assigned.
- H2O_c Day ⇌ D-Galactose Day in the cytosol  Day. glycosyl hydrolase family 35 protein, no gene assigned.
- Epimelibiose Day + H2O_c Day ⇌ D-Mannose Day + D-Galactose Day in the cytosol  Day. alpha-galactosidase, putative / melibiase, putative / alpha-D-galactoside galactohydrolase, putative, no gene assigned.
- Lactose Day + H2O_c Day ⇌ alpha-D-Glucose_c Day + D-Galactose Day in the cytosol  Day. glycosyl hydrolase family 35 protein, no gene assigned.
- Melibiitol Day + H2O_c Day ⇌ D-Sorbitol Day + D-Galactose Day in the cytosol  Day. alpha-galactosidase, putative / melibiase, putative / alpha-D-galactoside galactohydrolase, putative, no gene assigned.
- Stachyose Day + H2O_c Day ⇌ Raffinose Day + D-Galactose Day in the cytosol  Day. alpha-galactosidase, putative / melibiase, putative / alpha-D-galactoside galactohydrolase, putative, no gene assigned.
- 1-alpha-D-Galactosyl-myo-inositol Day + Sucrose_c Day ⇌ myo-Inositol Day + Raffinose Day in the cytosol  Day. galactinol-raffinose galactosyltransferase, putative, no gene assigned.
- 1-alpha-D-Galactosyl-myo-inositol Day + Raffinose Day ⇌ myo-Inositol Day + Stachyose Day in the cytosol  Day. glycosyl hydrolase family 36, no gene assigned.
- Inositol 1-phosphate Day + H2O_c Day ⇌ myo-Inositol Day + Orthophosphate_c Day in the cytosol  Day. inositol-1(or 4)-monophosphatase, putative / inositol monophosphatase, putative / IMPase, putative, no gene assigned.
- GDP Day + D-Mannose 1-phosphate Day ⇌ Orthophosphate_c Day + GDP-mannose Day in the cytosol  Day. GDP-mannose pyrophosphorylase (GMP1), no gene assigned.
- GDP-mannose Day ⇌ GDP Day + Mannan Day in the cytosol  Day. glycosyl transferase family 8 protein, no gene assigned.
- GDP-mannose Day ⇌ GDP Day in the cytosol  Day. xyloglucan fucosyltransferase, putative (FUT7), no gene assigned.
- GDP-mannose Day + Dolichyl phosphate Day ⇌ GDP Day + Dolichyl phosphate D-mannose Day in the cytosol  Day. dolichyl-phosphate beta-D-mannosyltransferase, putative / dolichol-phosphate mannosyltransferase, putative / mannose-P-dolichol synthase, putative, no gene assigned.
- Dolichyl phosphate D-mannose Day + G00145 Day ⇌ Dolichyl phosphate Day + G00146 Day in the cytosol  Day. mannosyltransferase family, no gene assigned.
- Dolichyl diphosphate Day + H2O_c Day ⇌ Dolichyl phosphate Day + Orthophosphate_c Day in the cytosol  Day. phosphatidic acid phosphatase (PAP2)-related, no gene assigned.
- UDP-glucose Day + Dolichyl phosphate Day ⇌ UDP Day + Dolichyl beta-D-glucosyl phosphate Day in the cytosol  Day. glycosyl transferase family 2 protein, no gene assigned.
- UDP-glucose Day + beta-D-Fructose 6-phosphate Day ⇌ UDP Day + Sucrose 6-phosphate Day in the cytosol  Day. sucrose-phosphate synthase, putative, no gene assigned.
- Sucrose 6-phosphate Day + H2O_c Day ⇌ beta-D-Fructose Day + alpha-D-Glucose 6-phosphate_c Day in the cytosol  Day. beta-fructosidase (BFRUCT4) / beta-fructofuranosidase / invertase, vacuolar, no gene assigned.
- D-Glucose 1-phosphate Day ⇌ alpha-D-Glucose 6-phosphate_c Day in the cytosol  Day. phosphoglucomutase, cytoplasmic, putative / glucose phosphomutase, putative, no gene assigned.
- UDP-glucose Day + alpha-D-Glucose 6-phosphate_c Day ⇌ UDP Day + alpha,alpha'-Trehalose 6-phosphate Day in the cytosol  Day. glycosyl transferase family 20 protein / trehalose-phosphatase family protein, no gene assigned.
- Thioredoxin Day + UDP Day ⇌ dUDP Day + Oxidized thioredoxin Day + H2O_c Day in the cytosol  Day. ribonucleoside-diphosphate reductase small chain, putative / ribonucleotide reductase, putative, no gene assigned.
- UMP Day + H2O_c Day ⇌ Uridine Day + Orthophosphate_c Day in the cytosol  Day. acid phosphatase survival protein SurE, putative, no gene assigned.
- GTP Day + IMP Day + L-Aspartate_c Day ⇌ GDP Day + Orthophosphate_c Day + N6-(1,2-Dicarboxyethyl)-AMP Day in the cytosol  Day. adenylosuccinate synthetase (ADSS), no gene assigned.
- myo-Inositol 4-phosphate Day + H2O_c Day ⇌ myo-Inositol Day + Orthophosphate_c Day in the cytosol  Day. inositol-1(or 4)-monophosphatase, putative / inositol monophosphatase, putative / IMPase, putative, no gene assigned.
- 1D-myo-Inositol 3-phosphate Day + H2O_c Day ⇌ myo-Inositol Day + Orthophosphate_c Day in the cytosol  Day. inositol-1(or 4)-monophosphatase, putative / inositol monophosphatase, putative / IMPase, putative, no gene assigned.
- GMP Day + H2O_c Day ⇌ Guanosine Day + Orthophosphate_c Day in the cytosol  Day. acid phosphatase survival protein SurE, putative, no gene assigned.
- Carbamoyl phosphate Day + L-Aspartate_c Day ⇌ Orthophosphate_c Day + N-Carbamoyl-L-aspartate Day in the cytosol  Day. aspartate carabmoyltransferase, chloroplast / aspartate transcarbamylase / ATCase (PYRB), no gene assigned.
- (S)-Dihydroorotate Day + H2O_c Day ⇌ N-Carbamoyl-L-aspartate Day in the cytosol  Day. amidohydrolase family protein, no gene assigned.
- O-Phospho-L-homoserine Day + H2O_c Day ⇌ L-Threonine Day + Orthophosphate_c Day in the cytosol  Day. threonine synthase, putative, no gene assigned.
- L-Threonine Day ⇌ 2-Oxobutanoate Day + NH3_c Day in the cytosol  Day. threonine ammonia-lyase / threonine dehydratase / threonine deaminase (OMR1), no gene assigned.
- O-Succinyl-L-homoserine Day + H2O_c Day ⇌ 2-Oxobutanoate Day + Succinate_c Day + NH3_c Day in the cytosol  Day. cystathionine gamma-synthase, chloroplast / O-succinylhomoserine (Thiol)-lyase (CGS), no gene assigned.
- 2-Hydroxybutanoic acid Day + NAD+ Day ⇌ 2-Oxobutanoate Day + NADH Day + H+_c Day in the cytosol  Day. L-lactate dehydrogenase, putative, no gene assigned.
- 2-Oxobutanoate Day + 2-(alpha-Hydroxyethyl)thiamine diphosphate Day ⇌ (S)-2-Aceto-2-hydroxybutanoate Day + Thiamin diphosphate_c Day in the cytosol  Day. acetolactate synthase, chloroplast / acetohydroxy-acid synthase (ALS), no gene assigned.
- 2-(alpha-Hydroxyethyl)thiamine diphosphate Day + Lipoamide Day ⇌ S-Acetyldihydrolipoamide Day + Thiamin diphosphate_c Day in the cytosol  Day. pyruvate dehydrogenase E1 component alpha subunit, chloroplast, no gene assigned.
- 2-(alpha-Hydroxyethyl)thiamine diphosphate Day + Pyruvate_c Day ⇌ (S)-2-Acetolactate Day + Thiamin diphosphate_c Day in the cytosol  Day. acetolactate synthase, chloroplast / acetohydroxy-acid synthase (ALS), no gene assigned.
- (S)-2-Acetolactate Day ⇌ 3-Hydroxy-3-methyl-2-oxobutanoic acid Day in the cytosol  Day. ketol-acid reductoisomerase, no gene assigned.
- (R)-2,3-Dihydroxy-3-methylbutanoate Day + NADP+ Day ⇌ 3-Hydroxy-3-methyl-2-oxobutanoic acid Day + NADPH Day in the cytosol  Day. ketol-acid reductoisomerase, no gene assigned.
- flavanone,NADPH:oxygen oxidoreductase; Naringenin Day + Oxygen_c Day + NADPH Day ⇌ Eriodictyol Day + NADP+ Day + H2O_c Day in the cytosol  Day. cytochrome P450 75A5 / flavonoid 3'-monooxygenase / flavonoid 3'-hydroxylase (F3'H) (F3'5'H) (TT7), no gene assigned.
- Eriodictyol Day + 2-Oxoglutarate_c Day + Oxygen_c Day ⇌ Taxifolin Day + Succinate_c Day + CO2_c Day in the cytosol  Day. naringenin 3-dioxygenase / flavanone 3-hydroxylase (F3H), no gene assigned.
- 1-(2-Carboxyphenylamino)-1'-deoxy-D-ribulose 5'-phosphate Day ⇌ Indoleglycerol phosphate Day + CO2_c Day + H2O_c Day in the cytosol  Day. indole-3-glycerol phosphate synthase (IGPS), no gene assigned.
- Cyanate Day + H+_c Day + HCO3- Day ⇌ CO2_c Day + Carbamate Day in the cytosol  Day. cyanate lyase family, no gene assigned.
- L-Dopachrome Day ⇌ 5,6-Dihydroxyindole Day + CO2_c Day in the cytosol  Day. 2,3-biphosphoglycerate-independent phosphoglycerate mutase family protein / phosphoglyceromutase family protein, no gene assigned.
- 2-Carboxy-2,3-dihydro-5,6-dihydroxyindole Day ⇌ 5,6-Dihydroxyindole Day + CO2_c Day in the cytosol  Day. 2,3-biphosphoglycerate-independent phosphoglycerate mutase family protein / phosphoglyceromutase family protein, no gene assigned.
- Gibberellin A44 diacid Day + 2-Oxoglutarate_c Day + Oxygen_c Day ⇌ Gibberellin A19 Day + Succinate_c Day + CO2_c Day + H2O_c Day in the cytosol  Day. gibberellin 20-oxidase, no gene assigned.
- Gibberellin A19 Day ⇌ Gibberellin A20 Day + CO2_c Day in the cytosol  Day. gibberellin 20-oxidase, no gene assigned.
- Gibberellin A20 Day + 2-Oxoglutarate_c Day + Oxygen_c Day ⇌ Gibberellin A29 Day + Succinate_c Day + CO2_c Day in the cytosol  Day. gibberellin 2-oxidase / GA2-oxidase (GA2OX2), no gene assigned.
- 3-Cyano-L-alanine Day + Glutamate Day ⇌ gamma-Glutamyl-beta-aminopropiononitrile Day + H2O_c Day + CO2_c Day in the cytosol  Day. gamma-glutamyltranspeptidase family protein, no gene assigned.
- 4-Guanidinobutanal Day + CO2_c Day ⇌ 2-Oxoarginine Day in the cytosol  Day. 2,3-biphosphoglycerate-independent phosphoglycerate mutase family protein / phosphoglyceromutase family protein, no gene assigned.
- 3-Phosphonopyruvate Day ⇌ Phosphonoacetaldehyde Day + CO2_c Day in the cytosol  Day. 2,3-biphosphoglycerate-independent phosphoglycerate mutase family protein / phosphoglyceromutase family protein, no gene assigned.
- 3-Hydroxy-L-kynurenine Day ⇌ 3-Hydroxykynurenamine Day + CO2_c Day in the cytosol  Day. 2,3-biphosphoglycerate-independent phosphoglycerate mutase family protein / phosphoglyceromutase family protein, no gene assigned.
- 1-(5-Phospho-D-ribosyl)-5-amino-4-imidazolecarboxylate Day ⇌ Aminoimidazole ribotide Day + CO2_c Day in the cytosol  Day. phosphoribosylaminoimidazole carboxylase family protein / AIR carboxylase family protein, no gene assigned.
- Aminoimidazole ribotide Day ⇌ 4-Amino-5-hydroxymethyl-2-methylpyrimidine Day in the cytosol  Day. thiamine biosynthesis family protein / thiC family protein, no gene assigned.
- 3-Methyl-2-oxopentanoate Day + Lipoamide Day ⇌ S-(2-Methylbutanoyl)-dihydrolipoamide Day + CO2_c Day in the cytosol  Day. 2-oxoisovalerate dehydrogenase, putative / 3-methyl-2-oxobutanoate dehydrogenase, putative / branched-chain alpha-keto acid dehydrogenase E1 alpha subunit, putative, no gene assigned.
- cis-3,4-Leucopelargonidin Day + 2-Oxoglutarate_c Day + Oxygen_c Day ⇌ Pelargonidin Day + Succinate_c Day + CO2_c Day + 2 H2O_c Day in the cytosol  Day. leucoanthocyanidin dioxygenase, putative / anthocyanidin synthase, putative, no gene assigned.